Lactobacillus rhamnosus strain Lrh27 (Tjmoutinho/Lactobacillus): Porphyrin and chlorophyll metabolism
Organism: Lacticaseibacillus rhamnosus
14 reactions and 3 genes.
The model file names no subsystems; reactions are grouped by the subsystem or pathway that their identifiers have in BiGG, VMH, KEGG or MetaCyc, so a group may be only a fragment of its pathway.

1. L-Glutamate:tRNA(Glu) ligase (AMP-forming) (rxn06937_c), EC 6.1.1.17, 6.1.1.24
   ATP + L-Glutamate + tRNA-Glu → PPi + AMP + H+ + L-Glutamyl-tRNA-Glu  (cytosol)
   Genes: 47715_._159_._peg_._2055

2. Coproporphyrinogen:oxygen oxidoreductase(decarboxylating) (rxn02303_c), EC 1.3.3.3
   O2 + 2 H+ + CoproporphyrinogenIII ⇌ 2 H2O + 2 CO2 + ProtoporphyrinogenIX  (cytosol)
   Genes: 47715_._159_._peg_._1766

3. protoheme ferro-lyase (protoporphyrin-forming) (rxn00224_c), EC 4.99.1.1
   Protoporphyrin + Fe2+ ⇌ Heme + 2 H+  (cytosol)
   Genes: 47715_._159_._peg_._2039

4. Uroporphyrinogen-III carboxy-lyase (rxn02288_c), EC 4.1.1.37
   4 CO2 + CoproporphyrinogenIII → 4 H+ + UroporphyrinogenIII  (cytosol)

5. S-Adenosyl-L-methionine:uroporphyrin-III C-methyltransferase (rxn02287_c), EC 2.1.1.107
   2 S-Adenosyl-L-methionine + UroporphyrinogenIII → 2 S-Adenosyl-homocysteine + H+ + Precorrin 2  (cytosol)

6. S-Adenosyl-L-methionine:uroporphyrin-III C-methyltransferase (rxn02774_c), EC 1.3.1.76
   NAD + Precorrin 2 → NADH + 2 H+ + Sirohydrochlorin  (cytosol)

7. S-Adenosyl-L-methionine:uroporphyrin-III C-methyltransferase (rxn02056_c), EC 4.99.1.4
   Sirohydrochlorin + Fe2+ → 2 H+ + Siroheme  (cytosol)

8. ATP:cobinamide Cobeta-adenosyltransferase (rxn05029_c), EC 2.5.1.17
   ATP + H+ + Cobinamide → Triphosphate + Adenosyl cobinamide  (cytosol)

9. rxn04413 (rxn04413_c), EC 2.7.1.156
   GTP + Adenosyl cobinamide → GDP + H+ + Adenosyl cobinamide phosphate  (cytosol)

10. Adenosyl cobinamide phosphate guanyltransferase (rxn03537_c), EC 2.7.7.62
   GTP + Adenosyl cobinamide phosphate → PPi + H+ + Adenosylcobinamide-GDP  (cytosol)

11. Adenosylcobalamin 5'-phosphate synthase (rxn03538_c), EC 2.7.8.26
   alpha-Ribazole + Adenosylcobinamide-GDP → H+ + GMP + Calomide  (cytosol)

12. Protoporphyrinogen-IX:oxygen oxidoreductase (rxn02304_c), EC 1.3.3.4
   6 H2O + 2 Protoporphyrin → 3 O2 + 2 ProtoporphyrinogenIX  (cytosol)

13. Nicotinate-nucleotide:dimethylbenzimidazole phospho-D-ribosyltransferase (rxn02897_c), EC 2.4.2.21
   Nicotinate ribonucleotide + Dimethylbenzimidazole → H+ + Niacin + alpha-Ribazole 5'-phosphate  (cytosol)

14. alpha-ribazole 5-phosphate phosphatase (rxn03150_c), EC 3.1.3.73
   H2O + alpha-Ribazole 5'-phosphate → Phosphate + alpha-Ribazole  (cytosol)

Genes: 47715_._159_._peg_._2055, 47715_._159_._peg_._1766, 47715_._159_._peg_._2039